Vitamin B6 metabolism in Gardnerella vaginalis
Subsystem of 2702.94 (emmamglass/bacterialvaginosis_interactions), a genome-scale metabolic model of Gardnerella vaginalis. It holds 6 reactions and 7 genes.
The model file names no subsystems; reactions are grouped by the subsystem or pathway that their identifiers have in BiGG, VMH, KEGG or MetaCyc, so a group may be only a fragment of its pathway.
Gene identifiers with a prefix, such as hma:rrnAC2951, appear to be sequence matches in KEGG and can belong to other species.

1. PYRIDOXINE-4-DEHYDROGENASE-RXN, EC 1.1.1.65
   Pyridoxol + NADP <=> Pyridoxal + NADPH + H+  (cytosol)
   Genes: hma:rrnAC2951 or bsca:BBSC_0446 or lbr:LVIS_0099 or gma:AciX8_4547

2. Rxnbwi-11.D, EC 2.7.1.35
   ATP + Pyridoxal <=> Pyridoxal phosphate + ADP + H+  (cytosol)
   Genes: sij:SCIP_0919

3. O-Phospho-4-hydroxy-L-threonine phospho-lyase (adding water), EC 4.2.3.1
   4-(Phosphonooxy)-threonine + H2O => 4-Hydroxy-L-threonine + Phosphate  (cytosol)
   Genes: btp:D805_1740

4. O-Phospho-4-hydroxy-L-threonine:2-oxoglutarate aminotransferase, EC 2.6.1.52
   4-(Phosphonooxy)-threonine + 2-Oxoglutarate <=> 2-Oxo-3-hydroxy-4-phosphobutanoate + L-Glutamate  (cytosol)
   Genes: bde:BDP_0522

5. 2.7.1.35 (Plastidal), EC 2.7.1.-
   ATP + Pyridoxol <=> Pyridoxine phosphate + ADP + H+  (cytosol)
   Genes: sij:SCIP_0919

6. 2.7.1.35 (Plastidal)
   PM + ATP <=> Pyridoxamine phosphate + ADP + H+  (cytosol)
   Genes: sij:SCIP_0919

Genes: hma:rrnAC2951, bsca:BBSC_0446, lbr:LVIS_0099, gma:AciX8_4547, btp:D805_1740, bde:BDP_0522, sij:SCIP_0919